One subsystem of Generic genome-scale metabolic model of Homo sapiens (WalhoutLab/eFPA), a genome-scale metabolic model of Homo sapiens: 573 reactions and 55 genes (part 3 of 4).

280. efflux of 6-beta-hydroxy simvastatin acid into bile
   ATP [cytosol] + H2O [cytosol] + 6'-beta-hydroxy simvastatin acid [cytosol] → ADP [cytosol] + H+ [cytosol] + Pi [cytosol] + 6'-beta-hydroxy simvastatin acid [extracellular]
   Evidence: PMID 19482594, 16321621, 15497697

281. oxidation of simvastatin to 6-exomethylene lactone form, EC 1.14.13.-, 1.14.14.1
   H+ + NADPH + O2 + simvastatin lactone form → 2 H2O + NADP+ + 6'-exomethylene-simvastatin-lactone form  (endoplasmic reticulum)
   Genes: CYP2D6 or CYP3A5 or CYP2C8 or CYP3A4
   Evidence: PMID 9321523, 9804052, 1976071, 1971563, 15998357, 9217719, 16388406

282. oxidation of 6-exomethylene simvastatin to 6-beta-hydroxy carboxy simvastatin lactone form, EC 1.14.13.-, 1.14.14.1
   NADPH + 2 O2 + 6'-exomethylene-simvastatin-lactone form → H2O2 + NADP+ + 6'-beta-carboxy-simvastatin-lactone form  (endoplasmic reticulum)
   Genes: CYP2D6 or CYP3A5 or CYP2C8 or CYP3A4
   Evidence: PMID 9321523, 9804052, 1976071, 1971563, 15998357, 9217719, 16388406

283. 6CSMVitr
   6'-beta-carboxy-simvastatin-lactone form [cytosol] ⇌ 6'-beta-carboxy-simvastatin-lactone form [endoplasmic reticulum]

284. oxidation of 6-exomethylene simvastatin to 6-beta-hydroxy methyl simvastatin, EC 1.14.13.-, 1.14.14.1
   H+ + H2O + NADPH + O2 + 6'-exomethylene-simvastatin-lactone form → H2O2 + NADP+ + 6'-beta-hydroxy-methyl-simvastatin-lactone form  (endoplasmic reticulum)
   Genes: CYP2D6 or CYP3A5 or CYP2C8 or CYP3A4
   Evidence: PMID 9321523, 9804052, 1976071, 1971563, 15998357, 9217719, 16388406

285. 6HMSMVitr
   6'-beta-hydroxy-methyl-simvastatin-lactone form [cytosol] ⇌ 6'-beta-hydroxy-methyl-simvastatin-lactone form [endoplasmic reticulum]

286. SMVACIDitr
   simvastatin dihydroxy acid form [cytosol] ⇌ simvastatin dihydroxy acid form [endoplasmic reticulum]

287. glucuronidation of the open acid form of simvastatin, EC 2.4.1.17
   UDP-glucuronate + simvastatin dihydroxy acid form → UDP + simvastatin-acyl-glucuronide  (endoplasmic reticulum)
   Genes: UGT1A1 or UGT1A3
   Evidence: PMID 11950779

288. beta-glucuronidation of simvastatin-acyl-glucuronide to simvastatin dihydroxy acid form, EC 3.2.1.31
   H2O + simvastatin-acyl-glucuronide → glucuronate + H+ + simvastatin dihydroxy acid form  (endoplasmic reticulum)
   Genes: GUSB
   Evidence: PMID 11950779

289. spontaneous conversion of glucuronide to lactone form of simvastatin
   simvastatin-acyl-glucuronide → glucuronate + simvastatin lactone form  (endoplasmic reticulum)
   Evidence: PMID 11950779

290. efflux of rosuvastatin by BCRP from the enterocytes into lumen
   ATP [cytosol] + H2O [cytosol] + rosuvastatin [cytosol] → ADP [cytosol] + H+ [cytosol] + Pi [cytosol] + rosuvastatin [extracellular]
   Genes: ABCG2
   Evidence: PMID 23140240

291. exit of rosuvastatin into hepatic vein
   rosuvastatin [cytosol] ⇌ rosuvastatin [extracellular]
   Evidence: PMID 11256847, 14693307

292. RSVitr
   rosuvastatin [cytosol] ⇌ rosuvastatin [endoplasmic reticulum]

293. demethylation of rosuvastatin in hepatocytes, EC 1.14.13.-
   H+ + NADPH + O2 + 2 SAH + rosuvastatin → H2O2 + NADP+ + 2 SAM + N-desmethyl-rosuvastatin  (endoplasmic reticulum)
   Genes: CYP2C9 or CYP2C19
   Evidence: PMID 14693307, 11256847, 22108655

294. NDERSVitr
   N-desmethyl-rosuvastatin [cytosol] ⇌ N-desmethyl-rosuvastatin [endoplasmic reticulum]

295. glucuronidation of rosuvastatin in hepatocytes
   2 UDP-glucuronate + rosuvastatin → 2 UDP + rosuvastatin-glucuronide  (endoplasmic reticulum)
   Evidence: PMID 14693307, 11256847, 22108655

296. spontaneous conversion to rosuvastatin-5S-lactone in hepatocytes
   rosuvastatin-glucuronide → 2 glucuronate + rosuvastatin-5S-lactone  (endoplasmic reticulum)
   Evidence: PMID 14693307, 11256847, 22108655, 11950779, 15801541

297. RSVLACitr
   rosuvastatin-5S-lactone [cytosol] ⇌ rosuvastatin-5S-lactone [endoplasmic reticulum]

298. beta-glucuronidase of rosuvastatin-glucuronide in hepatocytes
   2 H2O + rosuvastatin-glucuronide → 2 glucuronate + 2 H+ + rosuvastatin  (endoplasmic reticulum)
   Evidence: PMID 14693307, 11256847, 22108655, 11950779, 15801541

299. isomerization of pravastatin to 3-alpha-iso-pravastatin in hepatocytes
   pravastatin → 3-alpha-iso-pravastatin  (cytosol)
   Evidence: PMID 9929499, 1680649, 11192473, 9804052

300. isomerization of pravastatin to 6-epi-pravastatin in hepatocytes
   pravastatin → 6-epipravastatin  (cytosol)
   Evidence: PMID 9929499, 1680649, 11192473, 9804052

301. pravastatin efflux into lumen for excretion into feces
   ATP [cytosol] + H2O [cytosol] + pravastatin [cytosol] → ADP [cytosol] + H+ [cytosol] + Pi [cytosol] + pravastatin [extracellular]
   Genes: ABCC2 or ABCG2
   Evidence: PMID 17177112

302. uptake of pravastatin by enterocytes via proton coupled mechanism
   H+ [extracellular] + pravastatin [extracellular] ⇌ H+ [cytosol] + pravastatin [cytosol]
   Evidence: PMID 11192473, 1680649

303. pravastatin exit into portal blood
   pravastatin [cytosol] ⇌ pravastatin [extracellular]
   Evidence: PMID 11192473

304. PVSitr
   pravastatin [cytosol] ⇌ pravastatin [endoplasmic reticulum]

305. conversion of pravastatin to 3-alpha-5-beta-dihydroxy pravastatin in entercoytes, EC 1.14.13.-
   H+ + 2 NADPH + 2 O2 + pravastatin → 2 H2O + 2 NADP+ + 3'-alpha,5'beta-dihydroxy-pravastatin / 3'-alpha5'beta6'beta-trihydroxy pravastatin  (endoplasmic reticulum)
   Genes: CYP3A4
   Evidence: PMID 9929499, 1680649, 9804052, 11192473

306. oxidation of pravastatin to 3-hydroxy pravastatin in hepatocytes, EC 1.14.13.-, 1.14.13.30
   H+ + NADPH + O2 + pravastatin → H2O + NADP+ + 3'-S-hydroxy-pravastatin  (endoplasmic reticulum)
   Genes: CYP3A4 or CYP4F2 or CYP4F3
   Evidence: PMID 9929499, 1680649, 9804052, 11192473

307. oxidation of pravastatin to desacyl pravastatin in hepatocytes, EC 1.14.13.-
   6 H+ + NADPH + 5 SAH + pravastatin → 2 H2O + NADP+ + 5 SAM + desacyl dehydro-pravastatin  (endoplasmic reticulum)
   Genes: CYP3A4
   Evidence: PMID 9929499, 1680649, 9804052, 11192474

308. DSPVSitr
   desacyl dehydro-pravastatin [endoplasmic reticulum] ⇌ desacyl dehydro-pravastatin [cytosol]

309. efflux of desacyl dehydro-pravastatin into bile
   ATP [cytosol] + H2O [cytosol] + desacyl dehydro-pravastatin [cytosol] → ADP [cytosol] + H+ [cytosol] + Pi [cytosol] + desacyl dehydro-pravastatin [extracellular]
   Genes: ABCC2 or ABCB11 or ABCG2
   Evidence: PMID 16714062, 17177112

310. exit of desacyl dehydro-pravastatin into hepatic vein
   desacyl dehydro-pravastatin [cytosol] ⇌ desacyl dehydro-pravastatin [extracellular]
   Evidence: PMID 1680649, 11192473, 9804052, 16714062, 18563955

311. glucuronidation of pravastatin in hepatocytes
   UDP-glucuronate + pravastatin → H+ + UDP + pravastatin glucuronide  (endoplasmic reticulum)
   Evidence: PMID 1680649, 11950779

312. PVSGLUCitr
   pravastatin glucuronide [endoplasmic reticulum] ⇌ pravastatin glucuronide [cytosol]

313. efflux of pravastatin glucuronide into bile
   ATP [cytosol] + H2O [cytosol] + pravastatin glucuronide [cytosol] → ADP [cytosol] + H+ [cytosol] + Pi [cytosol] + pravastatin glucuronide [extracellular]
   Genes: ABCC2 or ABCB11 or ABCG2
   Evidence: PMID 16714062, 17177112

314. exit of pravastatin glucuronide into hepatic vein
   pravastatin glucuronide [cytosol] ⇌ pravastatin glucuronide [extracellular]
   Evidence: PMID 1680649, 11192473, 9804052, 16714062, 18563955

315. formation of triol metabolite of pravastatin in hepatocytes, EC 1.14.13.-
   2 H+ + 2 NADPH + 2 O2 + pravastatin → H2O2 + 2 NADP+ + triol metabolite of pravastatin  (endoplasmic reticulum)
   Genes: CYP3A4
   Evidence: PMID 9929499, 1680649, 9804052, 11192474

316. oxidation of triol metabolite to 3-keto-5,6,-dihydroxy-pravastatin in hepatocytes, EC 1.14.13.-
   H+ + NADPH + O2 + triol metabolite of pravastatin → 2 H2O + NADP+ + 3-keto-5,6,-dihydroxy-pravastatin  (endoplasmic reticulum)
   Genes: CYP3A4
   Evidence: PMID 9929499, 1680649, 9804052, 11192474

317. 56DHPVSitr
   3-keto-5,6,-dihydroxy-pravastatin [endoplasmic reticulum] ⇌ 3-keto-5,6,-dihydroxy-pravastatin [cytosol]

318. efflux of 3-keto-5,6,-dihydroxy-pravastatin into bile
   ATP [cytosol] + H2O [cytosol] + 3-keto-5,6,-dihydroxy-pravastatin [cytosol] → ADP [cytosol] + H+ [cytosol] + Pi [cytosol] + 3-keto-5,6,-dihydroxy-pravastatin [extracellular]
   Genes: ABCC2 or ABCB11 or ABCG2
   Evidence: PMID 16714062, 17177112

319. exit of 3-keto-5,6,-dihydroxy-pravastatin into hepatic vein
   3-keto-5,6,-dihydroxy-pravastatin [cytosol] ⇌ 3-keto-5,6,-dihydroxy-pravastatin [extracellular]
   Evidence: PMID 1680649, 11192473, 9804052, 16714062, 18563955

320. TRIPVSitr
   triol metabolite of pravastatin [endoplasmic reticulum] ⇌ triol metabolite of pravastatin [cytosol]

321. efflux of triol metabolite of pravastatin into bile
   ATP [cytosol] + H2O [cytosol] + triol metabolite of pravastatin [cytosol] → ADP [cytosol] + H+ [cytosol] + Pi [cytosol] + triol metabolite of pravastatin [extracellular]
   Genes: ABCC2 or ABCB11 or ABCG2
   Evidence: PMID 16714062, 17177112

322. exit of triol metabolite of pravastatin into hepatic vein
   triol metabolite of pravastatin [cytosol] ⇌ triol metabolite of pravastatin [extracellular]
   Evidence: PMID 1680649, 11192473, 9804052, 16714062, 18563955

323. efflux of pitavastatin by BCRP from the enterocytes into lumen
   ATP [cytosol] + H2O [cytosol] + pitavastatin [cytosol] → ADP [cytosol] + H+ [cytosol] + Pi [cytosol] + pitavastatin [extracellular]
   Genes: ABCG2
   Evidence: PMID 23140240

324. efflux of pitavastatin from enterocytes into portal blood
   pitavastatin [cytosol] ⇌ pitavastatin [extracellular]
   Evidence: PMID 17721009, 17657716, 17086094

325. PTVSTitr
   pitavastatin [cytosol] ⇌ pitavastatin [endoplasmic reticulum]

326. glucuronidation of pitavastatin in hepatocytes, EC 2.4.1.17
   2 UDP-glucuronate + pitavastatin → 2 UDP + pitavastatin-glucuronide  (endoplasmic reticulum)
   Genes: UGT1A6 or UGT2B7 or UGT1A1 or UGT1A3 or UGT1A4
   Evidence: PMID 12519692, 15801541, 11950779

327. spontaneous conversion of glucuronide to lactone form of pitavastatin in hepatocytes
   pitavastatin-glucuronide → 2 glucuronate + pitavastatin-lactone  (endoplasmic reticulum)
   Evidence: PMID 12519692, 15801541, 11950779

328. hydrolysis of latone to free acid form of pitavastatin in hepatocytes, EC 3.1.1.2
   2 H2O + pitavastatin-lactone → 2 H+ + pitavastatin  (endoplasmic reticulum)
   Genes: PON3
   Evidence: PMID 12519692, 15801541, 11950779

329. oxidation of pitavastatin to pitavastatin-M13 in hepatocytes, EC 1.14.13.-, 1.14.14.1
   H+ + NADPH + 2 O2 + pitavastatin → H2O2 + NADP+ + pitavastatin-M13  (endoplasmic reticulum)
   Genes: CYP2C9 or CYP2C8
   Evidence: PMID 12519692, 10077432

330. PTVSTM13itr
   pitavastatin-M13 [endoplasmic reticulum] ⇌ pitavastatin-M13 [cytosol]

331. PTVSTM13te
   pitavastatin-M13 [cytosol] ⇌ pitavastatin-M13 [extracellular]

332. oxidation of pitavastatin to pitavastatin-M3 in hepatocytes, EC 1.14.13.-
   O2 + pitavastatin → 2 H2O + pitavastatin-M3  (endoplasmic reticulum)
   Genes: CYP3A4
   Evidence: PMID 12519692, 10077432

333. PTVSTM3itr
   pitavastatin-M3 [cytosol] ⇌ pitavastatin-M3 [endoplasmic reticulum]

334. PTVSTLACitr
   pitavastatin-lactone [endoplasmic reticulum] ⇌ pitavastatin-lactone [cytosol]

335. exit of pravastatin-lactone into hepatic vein
   pitavastatin-lactone [cytosol] ⇌ pitavastatin-lactone [extracellular]
   Evidence: PMID 12519692, 22356292

336. uptake of torasemide into hepatocytes via OAT1
   AKG [cytosol] + Na+ [extracellular] + Torasemide [extracellular] ⇌ AKG [extracellular] + Na+ [cytosol] + Torasemide [cytosol]
   Genes: SLC22A6
   Evidence: PMID 15039295, 16934049, 15592327, 10919840

337. uptake of torasemide into enterocytes via diffusion
   Torasemide [extracellular] ⇌ Torasemide [cytosol]

338. TMDitr
   Torasemide [cytosol] ⇌ Torasemide [endoplasmic reticulum]

339. tolyl methylhydroxylation of torasemide in hepatocytes, EC 1.14.13.-
   H+ + NADPH + O2 + Torasemide → H2O + NADP+ + Torasemide-M1  (endoplasmic reticulum)
   Genes: CYP2C9
   Evidence: PMID 7891318, 9474471, 15592327, 16969365, 19442083

340. oxidation of torasemide-M1 to M5 in hepatocytes, EC 1.14.13.-
   O2 + Torasemide-M1 → H+ + H2O + Torasemide-M5  (endoplasmic reticulum)
   Genes: CYP2C9
   Evidence: PMID 7891318, 9474471, 15592327, 16969365, 19442083

341. TMDM5itr
   Torasemide-M5 [cytosol] ⇌ Torasemide-M5 [endoplasmic reticulum]

342. TMDM1itr
   Torasemide-M1 [endoplasmic reticulum] ⇌ Torasemide-M1 [cytosol]

343. hydroxylation of torasemide to torasemide-M3 in hepatocytes
   H+ + NADPH + O2 + Torasemide → H2O + NADP+ + Torasemide-M3  (endoplasmic reticulum)
   Evidence: PMID 7891318, 9474471, 15592327, 16969365, 19442083

344. TMDM3itr
   Torasemide-M3 [cytosol] ⇌ Torasemide-M3 [endoplasmic reticulum]

345. efflux of Losartan-N1-glucuronide into hepatic vein
   Losartan-N1-glucuronide [cytosol] ⇌ Losartan-N1-glucuronide [extracellular]
   Evidence: PMID 9918907, 16029066, 9518174, 1352222

346. efflux of Losartan-M1 into hepatic vein
   Losartan-M1 [cytosol] ⇌ Losartan-M1 [extracellular]
   Evidence: PMID 9918907, 16029066, 9518174, 1352222

347. efflux of Losartan-M2 into hepatic vein
   Losartan-M2 [cytosol] ⇌ Losartan-M2 [extracellular]
   Evidence: PMID 9918907, 16029066, 9518174, 1352222

348. efflux of Losartan-M4 (glucuronide derivative) into hepatic vein
   Losartan-M4 (glucuronide derivative) [cytosol] ⇌ Losartan-M4 (glucuronide derivative) [extracellular]
   Evidence: PMID 9918907, 16029066, 9518174, 1352222

349. efflux of Losartan-M5 into hepatic vein
   Losartan-M5 [cytosol] ⇌ Losartan-M5 [extracellular]
   Evidence: PMID 9918907, 16029066, 9518174, 1352222

350. efflux of N-desmethyl-rosuvastatin into bile
   ATP [cytosol] + H2O [cytosol] + N-desmethyl-rosuvastatin [cytosol] → ADP [cytosol] + H+ [cytosol] + Pi [cytosol] + N-desmethyl-rosuvastatin [extracellular]
   Genes: ABCG2

351. uptake of nifedipine into enterocytes
   Nifedipine [extracellular] ⇌ Nifedipine [cytosol]

352. oxidation of nifepine to nitropyridine metabolite in hepatocytes
   NADP+ + Nifedipine → H+ + NADPH + Nitropyridine metabolite of nifedipine  (cytosol)
   Evidence: PMID 3203042, 12814972, 3609112

353. exit of nitropyridine metabolite of nifedipine into portal vein
   Nitropyridine metabolite of nifedipine [cytosol] ⇌ Nitropyridine metabolite of nifedipine [extracellular]
   Evidence: PMID 3203042

354. NFDNPYitr
   Nitropyridine metabolite of nifedipine [cytosol] ⇌ Nitropyridine metabolite of nifedipine [endoplasmic reticulum]

355. demethylation of nitropyridine metabolite of nifedipine in hepatocytes
   SAH + Nitropyridine metabolite of nifedipine → SAM + acid metabolite of nifedipine  (endoplasmic reticulum)
   Evidence: PMID 3203042, 12814972, 3609112

356. oxidation of acid metabolite of nifedipine in hepatocytes, EC 1.14.13.-, 1.14.14.1
   H+ + NADPH + O2 + acid metabolite of nifedipine → H2O + NADP+ + hydroxy metabolite of nifedipine  (endoplasmic reticulum)
   Genes: CYP3A5 or CYP3A4
   Evidence: PMID 3203042, 12814972, 3609112

357. NFDOHitr
   hydroxy metabolite of nifedipine [endoplasmic reticulum] ⇌ hydroxy metabolite of nifedipine [cytosol]

358. lactonization of hydroxy metabolite of nifedipine in hepatocytes
   H+ + hydroxy metabolite of nifedipine ⇌ H2O + lactone form of nifedipine  (cytosol)
   Evidence: PMID 3203042, 12814972, 3609112

359. exit of lactone form of nifedipine into portal vein
   lactone form of nifedipine [cytosol] ⇌ lactone form of nifedipine [extracellular]
   Evidence: PMID 3203042

360. exit of hydroxy metabolite of nifedipine into portal vein
   hydroxy metabolite of nifedipine [cytosol] ⇌ hydroxy metabolite of nifedipine [extracellular]
   Evidence: PMID 3203042

361. NFDACitr
   acid metabolite of nifedipine [endoplasmic reticulum] ⇌ acid metabolite of nifedipine [cytosol]

362. exit of acid metabolite of nifedipine into portal vein
   acid metabolite of nifedipine [cytosol] ⇌ acid metabolite of nifedipine [extracellular]
   Evidence: PMID 3203042

363. efflux of pitavastatin-M3 into bile
   ATP [cytosol] + H2O [cytosol] + pitavastatin-M3 [cytosol] → ADP [cytosol] + H+ [cytosol] + Pi [cytosol] + pitavastatin-M3 [extracellular]
   Genes: ABCG2

364. efflux of rosuvastatin-5S-lactone into bile
   ATP [cytosol] + H2O [cytosol] + rosuvastatin-5S-lactone [cytosol] → ADP [cytosol] + H+ [cytosol] + Pi [cytosol] + rosuvastatin-5S-lactone [extracellular]
   Genes: ABCG2

365. conversion of lactone to open acid form of rosuvastatin, EC 3.1.1.81
   2 H2O + rosuvastatin-5S-lactone → 2 H+ + rosuvastatin  (cytosol)
   Genes: PON3
   Evidence: PMID 14693307, 11256847, 22108655, 11950779, 15801541

366. efflux of thiomethyl-sulphoxide-acetaminophen-glucuronide into hepatic vein
   ATP [cytosol] + H2O [cytosol] + thiomethyl-sulphoxide-acetaminophen-glucuronide [cytosol] → ADP [cytosol] + H+ [cytosol] + Pi [cytosol] + thiomethyl-sulphoxide-acetaminophen-glucuronide [extracellular]
   Evidence: PMID 1026559, 11215692

367. 3OHACMPitr
   3-hydroxy-acetaminophen [cytosol] ⇌ 3-hydroxy-acetaminophen [endoplasmic reticulum]

368. AM1ACCSitr
   AM1Ac (cyclosporine) [cytosol] ⇌ AM1Ac (cyclosporine) [endoplasmic reticulum]

369. AM1CGLCitr
   AM1c-glucuronide (cyclosporine) [cytosol] ⇌ AM1c-glucuronide (cyclosporine) [endoplasmic reticulum]

370. EPOXTACitr
   31-O-Desmethyl,19-Hydroxy,37, 39-Epoxy-tacrolimus [cytosol] ⇌ 31-O-Desmethyl,19-Hydroxy,37, 39-Epoxy-tacrolimus [endoplasmic reticulum]

371. FVSTETitr
   des-isopropyl-dihydro-fluvastatin-tetranor [cytosol] ⇌ des-isopropyl-dihydro-fluvastatin-tetranor [endoplasmic reticulum]

372. glucuronidation of des-isopropyl-dihydro-fluvastatin-tetranor
   UDP-glucuronate + des-isopropyl-dihydro-fluvastatin-tetranor → H+ + UDP + des-isopropyl-dihydro-fluvastatin-tetranor-glucuronide  (endoplasmic reticulum)
   Evidence: PMID 8104114

373. FVSTETGLUitr
   des-isopropyl-dihydro-fluvastatin-tetranor-glucuronide [cytosol] ⇌ des-isopropyl-dihydro-fluvastatin-tetranor-glucuronide [endoplasmic reticulum]

374. GTACMPitr
   glucuronide-thiomethyl-acetaminophen conjugate [cytosol] ⇌ glucuronide-thiomethyl-acetaminophen conjugate [endoplasmic reticulum]

375. TSACMGLUCitr
   thiomethyl-sulphoxide-acetaminophen-glucuronide [cytosol] ⇌ thiomethyl-sulphoxide-acetaminophen-glucuronide [endoplasmic reticulum]

376. H2O2itr
   H2O2 [endoplasmic reticulum] ⇌ H2O2 [cytosol]

377. UDPRIBc
   H2O + NAD+ + UDP-glucuronate → CO2 + NADH + udp-ribose  (cytosol)

378. PAPSitr
   PAPS [endoplasmic reticulum] ⇌ PAPS [cytosol]

379. sulphation of acetaminophen in hepatocytes, EC 2.8.2.1
   PAPS + acetaminophen/paracetamol → H+ + PAP + sulphate-conjugate-acetaminophen  (cytosol)
   Genes: SULT1A1
   Evidence: PMID 2088871, 11535246, 9194521, 11215692

380. efflux of acetaminophen-sulphate into hepatic vein
   ATP [cytosol] + H2O [cytosol] + sulphate-conjugate-acetaminophen [cytosol] → ADP [cytosol] + H+ [cytosol] + Pi [cytosol] + sulphate-conjugate-acetaminophen [extracellular]
   Genes: ABCC3 or ABCC4
   Evidence: PMID 17640958

381. conjugation of cyclosporine with sulphate for excretion in hepatocytes
   PAPS + cyclosporine → H+ + PAP + cyclosporine-sulphate  (cytosol)
   Evidence: PMID 8361996

382. efflux of cyclosporine-sulphate into bile
   ATP [cytosol] + H2O [cytosol] + cyclosporine-sulphate [cytosol] → ADP [cytosol] + H+ [cytosol] + Pi [cytosol] + cyclosporine-sulphate [extracellular]
   Evidence: PMID 8361996, 8595701, 3276417, 1788988

383. efflux of cyclosporine-sulphate into hepatic vein
   cyclosporine-sulphate [cytosol] ⇌ cyclosporine-sulphate [extracellular]
   Evidence: PMID 8361996, 8595701, 3276417, 1788988

384. sulphation of thiomethyl-acetaminophen conjugate in hepatocytes
   PAPS + thiomethyl-conjugate-acetaminophen → H+ + PAP + sulphate-conjugate of thiomethyl-acetaminophen  (cytosol)
   Evidence: PMID 1026559

385. efflux of sulphate-thiomethyl-acetaminophen conjugate into hepatic vein
   ATP [cytosol] + H2O [cytosol] + sulphate-conjugate of thiomethyl-acetaminophen [cytosol] → ADP [cytosol] + H+ [cytosol] + Pi [cytosol] + sulphate-conjugate of thiomethyl-acetaminophen [extracellular]
   Evidence: PMID 1026559, 11215692

386. sulphation of thiomethyl-sulphoxide-conjugate of acetaminophen in hepatocytes
   PAPS + thiomethyl-sulphoxide-conjugate-acetaminophen → H+ + PAP + thiomethyl-sulphoxide-acetaminophen-sulphate  (cytosol)
   Evidence: PMID 1026559

387. efflux of thiomethyl-sulphoxide-acetaminophen-sulphate into hepatic vein
   ATP [cytosol] + H2O [cytosol] + thiomethyl-sulphoxide-acetaminophen-sulphate [cytosol] → ADP [cytosol] + H+ [cytosol] + Pi [cytosol] + thiomethyl-sulphoxide-acetaminophen-sulphate [extracellular]
   Evidence: PMID 1026559, 11215692

388. oxidation of tacrolimus in hepatocytes, EC 1.14.13.-, 1.14.14.1
   H+ + NADPH + O2 + Tacrolimus → H2O + NADP+ + 12-HT or M-VI, 12-hydroxy tacrolimus  (endoplasmic reticulum)
   Genes: CYP3A5 or CYP3A4
   Evidence: PMID 16501005, 12190331, 7536652, 1382896, 17965516

389. 12HTACRitr
   12-HT or M-VI, 12-hydroxy tacrolimus [endoplasmic reticulum] ⇌ 12-HT or M-VI, 12-hydroxy tacrolimus [cytosol]

390. efflux of 12-hydroxy tacrolimus into intestinal lumen by ABC transporter
   ATP [cytosol] + H2O [cytosol] + 12-HT or M-VI, 12-hydroxy tacrolimus [cytosol] → ADP [cytosol] + H+ [cytosol] + Pi [cytosol] + 12-HT or M-VI, 12-hydroxy tacrolimus [extracellular]
   Evidence: PMID 12190331

391. exit of 12-hydroxy tacrolimus into portal blood
   12-HT or M-VI, 12-hydroxy tacrolimus [cytosol] ⇌ 12-HT or M-VI, 12-hydroxy tacrolimus [extracellular]
   Evidence: PMID 12676880, 8732283

392. demethylation of 13-O-desmethyl-tacrolimus to 13,31-O-Didesmethyl-tacrolimus in hepatocytes
   H+ + SAH + 13-O-desmethyl tacrolimus, 13-DMT or M-I → SAM + 13,31-O-Didesmethyl-tacrolimus  (endoplasmic reticulum)
   Evidence: PMID 12190331, 7536652, 17965516

393. 13HTACRitr
   13,31-O-Didesmethyl-tacrolimus [endoplasmic reticulum] ⇌ 13,31-O-Didesmethyl-tacrolimus [cytosol]

394. efflux of 13,31-O-Didesmethyl-tacrolimus into bile
   ATP [cytosol] + H2O [cytosol] + 13,31-O-Didesmethyl-tacrolimus [cytosol] → ADP [cytosol] + H+ [cytosol] + Pi [cytosol] + 13,31-O-Didesmethyl-tacrolimus [extracellular]
   Evidence: PMID 10348790, 17965516, 12190331, 7534100

395. exit of 13,31-O-Didesmethyl-tacrolimus into hepatic vein
   13,31-O-Didesmethyl-tacrolimus [cytosol] → 13,31-O-Didesmethyl-tacrolimus [extracellular]
   Evidence: PMID 10348790, 17965516, 12190331, 7534100

396. demethylation of 31-O-desmethyl-tacrolimus to 13,31-O-Didesmethyl-tacrolimus in hepatocytes
   H+ + SAH + 31-DMT or M-II, 31-O-desmethyl tacrolimus → SAM + 13,31-O-Didesmethyl-tacrolimus  (endoplasmic reticulum)
   Evidence: PMID 12190331, 7536652, 17965516

397. demthylation of tacrolimus to 13-O-desmethyl tacrolimus in hepatocytes
   H+ + SAH + Tacrolimus → SAM + 13-O-desmethyl tacrolimus, 13-DMT or M-I  (endoplasmic reticulum)
   Evidence: PMID 16501005, 12190331, 7536652, 1382896

398. demthylation of 13-O-desmethyl tacrolimus to 13,15-O-didesmethyl tacrolimus in hepatocytes
   H+ + SAH + 13-O-desmethyl tacrolimus, 13-DMT or M-I → SAM + 13,15-O-didesmethyl tacrolimus  (endoplasmic reticulum)
   Evidence: PMID 16501005, 12190331, 7536652, 1382896

399. 1513TACRitr
   13,15-O-didesmethyl tacrolimus [endoplasmic reticulum] ⇌ 13,15-O-didesmethyl tacrolimus [cytosol]

400. efflux of 13,15-O-didesmethyl tacrolimus into intestinal lumen by ABC transporter
   ATP [cytosol] + H2O [cytosol] + 13,15-O-didesmethyl tacrolimus [cytosol] → ADP [cytosol] + H+ [cytosol] + Pi [cytosol] + 13,15-O-didesmethyl tacrolimus [extracellular]
   Evidence: PMID 12190331

401. exit of 13,15-O-didesmethyl tacrolimus into portal blood
   13,15-O-didesmethyl tacrolimus [cytosol] ⇌ 13,15-O-didesmethyl tacrolimus [extracellular]
   Evidence: PMID 12676880, 8732283

402. 13DMTitr
   13-O-desmethyl tacrolimus, 13-DMT or M-I [endoplasmic reticulum] ⇌ 13-O-desmethyl tacrolimus, 13-DMT or M-I [cytosol]

403. efflux of 13-O-desmethyl tacrolimus into intestinal lumen by ABC transporter
   ATP [cytosol] + H2O [cytosol] + 13-O-desmethyl tacrolimus, 13-DMT or M-I [cytosol] → ADP [cytosol] + H+ [cytosol] + Pi [cytosol] + 13-O-desmethyl tacrolimus, 13-DMT or M-I [extracellular]
   Evidence: PMID 12190331

404. exit of 13-O-desmethyl tacrolimus into portal blood
   13-O-desmethyl tacrolimus, 13-DMT or M-I [cytosol] ⇌ 13-O-desmethyl tacrolimus, 13-DMT or M-I [extracellular]
   Evidence: PMID 12676880, 8732283

405. oxidation of 4-OH-midazolam to 1,4-Dihydroxy-midazolam in hepatocytes, EC 1.14.13.-, 1.14.14.1
   H+ + NADPH + O2 + 4-OH-midazolam → H2O + NADP+ + 1,4-Dihydroxy-midazolam  (endoplasmic reticulum)
   Genes: CYP3A5 or CYP3A4
   Evidence: PMID 8689807, 3196361, 8185679, 18256203, 17635335

406. 14HMDZitr
   1,4-Dihydroxy-midazolam [endoplasmic reticulum] ⇌ 1,4-Dihydroxy-midazolam [cytosol]

407. efflux of 1,4-Dihydroxy-midazolam into hepatic vein
   1,4-Dihydroxy-midazolam [cytosol] ⇌ 1,4-Dihydroxy-midazolam [extracellular]
   Evidence: PMID 18256203, 7199324

408. oxidation of 1-OH-midazolam to 1,4-Dihydroxy-midazolam in hepatocytes, EC 1.14.13.-, 1.14.14.1
   H+ + NADPH + O2 + 1'-OH-midazolam → H2O + NADP+ + 1,4-Dihydroxy-midazolam  (endoplasmic reticulum)
   Genes: CYP3A5 or CYP3A4
   Evidence: PMID 8689807, 3196361, 8185679, 18256203, 17635335

409. demthylation of 15-O-desmethyl tacrolimus to 13,15-O-didesmethyl tacrolimus in hepatocytes
   H+ + SAH + 15-DMT or M-III, 15-O-desmethyl tacrolimus → SAM + 13,15-O-didesmethyl tacrolimus  (endoplasmic reticulum)
   Evidence: PMID 12190331, 7536652, 17965516

410. demethylation of 15-O-desmethyl tacrolimus to 15, 31-O-Didesmethyl-tacrolimus in hepatocytes
   H+ + SAH + 15-DMT or M-III, 15-O-desmethyl tacrolimus → SAM + 15,31-O-Didesmethyl-tacrolimus  (endoplasmic reticulum)
   Evidence: PMID 12190331, 7536652, 17965516

411. 1531TACRitr
   15,31-O-Didesmethyl-tacrolimus [endoplasmic reticulum] ⇌ 15,31-O-Didesmethyl-tacrolimus [cytosol]

412. efflux of 15, 31-O-Didesmethyl-tacrolimus into bile
   ATP [cytosol] + H2O [cytosol] + 15,31-O-Didesmethyl-tacrolimus [cytosol] → ADP [cytosol] + H+ [cytosol] + Pi [cytosol] + 15,31-O-Didesmethyl-tacrolimus [extracellular]
   Evidence: PMID 10348790, 17965516, 12190331, 7534100

413. exit of 15, 31-O-Didesmethyl-tacrolimus into hepatic vein
   15,31-O-Didesmethyl-tacrolimus [cytosol] → 15,31-O-Didesmethyl-tacrolimus [extracellular]
   Evidence: PMID 10348790, 17965516, 12190331, 7534100

414. demethylation of 31-O-desmethyl tacrolimus to 15, 31-O-Didesmethyl-tacrolimus in hepatocytes
   H+ + SAH + 31-DMT or M-II, 31-O-desmethyl tacrolimus → SAM + 15,31-O-Didesmethyl-tacrolimus  (endoplasmic reticulum)
   Evidence: PMID 12190331, 7536652, 17965516

415. demethylation of tacrolimus to 15-O-desmethyl tacrolimus in hepatocytes
   H+ + SAH + Tacrolimus → SAM + 15-DMT or M-III, 15-O-desmethyl tacrolimus  (endoplasmic reticulum)
   Evidence: PMID 16501005, 12190331, 7536652, 1382896

416. 15DMTitr
   15-DMT or M-III, 15-O-desmethyl tacrolimus [endoplasmic reticulum] ⇌ 15-DMT or M-III, 15-O-desmethyl tacrolimus [cytosol]

417. efflux of 15-O-desmethyl tacrolimus into intestinal lumen by ABC transporter
   ATP [cytosol] + H2O [cytosol] + 15-DMT or M-III, 15-O-desmethyl tacrolimus [cytosol] → ADP [cytosol] + H+ [cytosol] + Pi [cytosol] + 15-DMT or M-III, 15-O-desmethyl tacrolimus [extracellular]
   Evidence: PMID 12190331

418. exit of 15-O-desmethyl tacrolimus into portal blood
   15-DMT or M-III, 15-O-desmethyl tacrolimus [cytosol] ⇌ 15-DMT or M-III, 15-O-desmethyl tacrolimus [extracellular]
   Evidence: PMID 12676880, 8732283

419. glucuronidation of 1-OH-midazolam in enterocytes
   UDP-glucuronate + 1'-OH-midazolam → H+ + UDP + 1'-OH-midazolam-glucuronide  (endoplasmic reticulum)
   Genes: UGT2B4 or UGT2B7 or UGT1A4
   Evidence: PMID 17998299

420. oxidation of midazolam to 1-OH-midazolam in hepatocytes, EC 1.14.13.-, 1.14.14.1
   H+ + NADPH + O2 + Midazolam → H2O + NADP+ + 1'-OH-midazolam  (endoplasmic reticulum)
   Genes: CYP3A5 or CYP3A4
   Evidence: PMID 8689807, 3196361, 8185679, 18256203, 17635335

421. 1OHMDZitr
   1'-OH-midazolam [endoplasmic reticulum] ⇌ 1'-OH-midazolam [cytosol]

422. efflux of 1-OH-midazolam into portal blood
   1'-OH-midazolam [cytosol] ⇌ 1'-OH-midazolam [extracellular]
   Evidence: PMID 17498391

423. demethylation of tacrolimus to 31-O-desmethyl tacrolimus in hepatocytes
   H+ + SAH + Tacrolimus → SAM + 31-DMT or M-II, 31-O-desmethyl tacrolimus  (endoplasmic reticulum)
   Evidence: PMID 16501005, 12190331, 7536652, 1382896

424. 31DMTitr
   31-DMT or M-II, 31-O-desmethyl tacrolimus [endoplasmic reticulum] ⇌ 31-DMT or M-II, 31-O-desmethyl tacrolimus [cytosol]

425. efflux of 31-O-desmethyl tacrolimus into intestinal lumen by ABC transporter
   ATP [cytosol] + H2O [cytosol] + 31-DMT or M-II, 31-O-desmethyl tacrolimus [cytosol] → ADP [cytosol] + H+ [cytosol] + Pi [cytosol] + 31-DMT or M-II, 31-O-desmethyl tacrolimus [extracellular]
   Evidence: PMID 12190331

Subsystem: Drug metabolism